A KEGG organism pathway
Organism: Rickettsia rickettsii Brazil (Prokaryotes > Bacteria > Alphaproteobacteria > Rickettsia)
Projected from a reference pathway through KEGG orthologs, so not all of it need apply to this organism.

[Genes]
- RPN_02140: preprotein translocase subunit SecA [K03070; EC 7.4.2.8]
- RPN_06300: preprotein translocase subunit SecB [K03071]
- secE (RPN_05900): preprotein translocase subunit SecE [K03073]
- secG (RPN_06250): preprotein translocase subunit SecG [K03075]
- secY (RPN_01525): preprotein translocase subunit SecY [K03076]
- RPN_05690: signal recognition particle subunit SRP54 [K03106; EC 3.6.5.4]
- RPN_00415: fused signal recognition particle receptor [K03110]
- yajC (RPN_02055): preprotein translocase subunit YajC [K03210]
- RPN_06440: YidC/Oxa1 family membrane protein insertase [K03217]

The pathway described above: Quorum sensing - Rickettsia rickettsii Brazil
KEGG pathway rrb02024
Class: Cellular Processes > Cellular community - prokaryotes

Quorum sensing (QS) is a regulatory system that allows bacteria to share information about cell density and adjust gene expression accordingly. All QS bacteria produce and release chemical signal molecules called autoinducers (AIs) that increase in concentration as a function of cell density. The most commonly studied AIs belong to one of the following three categories: acylated homoserine lactones, also referred to as AI-1, used by Gram-negative bacteria; peptide signals, used by Gram-positive bacteria; and AI-2, used by both Gram-negative and Gram-positive bacteria. QS can be divided into at least 4 steps: production of AIs by the bacterial cell; release of AIs, either actively or passively, into the surrounding environment; recognition of AIs by specific receptors; and leading to changes in gene regulation once they exceed a threshold concentration. The processes controlled by QS include virulence, competence, conjugation, antibiotic production, motility, sporulation, and biofilm formation.
